Organism: Rattus norvegicus
Category: Metabolic

## Summary
A triglyceride (TG, triacylglycerol, TAG, or triacylglyceride) is an ester derived from glycerol and three fatty acids. Triglycerides are the main constituents of body fat in humans and other animals, as well as vegetable fat. They are also present in the blood to enable the bidirectional transference of adipose fat and blood glucose from the liver, and are a major component of human skin oils (Wikipedia). De novo biosynthesis of triglycerides is also known as the phosphatidic acid pathway, and it is mainly associated with the liver and adipose tissue. All membrane-localized enzymes are coloured dark green in the image. First, dihydroxyacetone phosphate (or glycerone phosphate) from glycolysis is used by the cytosolic enzyme glycerol-3-phosphate dehydrogenase [NAD(+)] to synthesize sn-glycerol 3-phosphate. Second, the mitochondrial outer membrane enzyme glycerol-3-phosphate acyltransferase esterifies an acyl-group to the sn-1 position of sn-glycerol 3-phosphate to form 1-acyl-sn-glycerol 3-phosphate (lysophosphatidic acid or LPA). The next three steps are localized to the endoplasmic reticulum membrane. The enzyme 1-acyl-sn-glycerol-3-phosphate acyltransferase converts LPA into phosphatidic acid (1,2-diacyl-sn-glycerol 3-phosphate) by esterifying an acyl-group to the sn-2 position of the glycerol backbone. Next, magnesium-dependent phosphatidate phosphatase catalyzes the conversion of phosphatidic acid into diacylglycerol. Last, the enzyme diacylglycerol O-acyltransferase synthesizes triacylglycerol from diacylglycerol and a fatty acyl-CoA.

## Reactions and transport
1. NADH + Dihydroxyacetone phosphate + Hydrogen Ion => NAD + Glycerol 3-phosphate; catalysed by Glycerol-3-phosphate dehydrogenase [NAD(+)], cytoplasmic (Gpd1l)
2. Palmitoleyl-CoA + Glycerol 3-phosphate => Coenzyme A + LPA(16:1(9Z)/0:0); catalysed by Glycerol-3-phosphate acyltransferase 2, mitochondrial (Gpat2)
3. Transport: LPA(16:1(9Z)/0:0) [Mitochondrial Outer Membrane] => LPA(16:1(9Z)/0:0) [Endoplasmic Reticulum Membrane]
4. LPA(16:1(9Z)/0:0) + Oleoyl-CoA => Coenzyme A + PA(16:1(9Z)/18:1(9Z)); catalysed by 1-acylglycerol-3-phosphate O-acyltransferase 1
5. PA(16:1(9Z)/18:1(9Z)) + Water => DG(16:1(9Z)/18:1(9Z)/0:0) + Phosphate; catalysed by Lipin 2
6. Clupanodonoyl-CoA + DG(16:1(9Z)/18:1(9Z)/0:0) => Coenzyme A + TG(16:1(9Z)/18:1(9Z)/22:5(7Z,10Z,13Z,16Z,19Z)); catalysed by Diacylglycerol O-acyltransferase (Dgat1)

## Linked pathways
Glycolysis via Dihydroxyacetone phosphate

## Proteins
Glycerol-3-phosphate dehydrogenase [NAD(+)] (Gpd1l, D3ZAP9); Glycerol-3-phosphate acyltransferase 2, mitochondrial (Gpat2, D3ZI76); 1-acylglycerol-3-phosphate O-acyltransferase 1; Lipin 2; Diacylglycerol O-acyltransferase 1 (Dgat1, Q9ERM3)

## Metabolites
Clupanodonoyl-CoA; Coenzyme A; DG(16:1(9Z)/18:1(9Z)/0:0); Dihydroxyacetone phosphate; Glycerol 3-phosphate; Hydrogen Ion; LPA(16:1(9Z)/0:0); NAD; NADH; Oleoyl-CoA; PA(16:1(9Z)/18:1(9Z)); Palmitoleyl-CoA; Phosphate; TG(16:1(9Z)/18:1(9Z)/22:5(7Z,10Z,13Z,16Z,19Z)); Water

Pathway: De Novo Triacylglycerol Biosynthesis TG(16:1(9Z)/18:1(9Z)/22:5(7Z,10Z,13Z,16Z,19Z)) (SMP0089575, PW090595)